Pyruvate metabolism in Segatella oris
Subsystem of 28135.5 (emmamglass/ProbioticsAndWomensHealth), a genome-scale metabolic model of Segatella oris. It holds 9 reactions and 11 genes.
The model file names no subsystems; reactions are grouped by the subsystem or pathway that their identifiers have in BiGG, VMH, KEGG or MetaCyc, so a group may be only a fragment of its pathway.
Gene identifiers with a prefix, such as poc:NCTC13071_01115, appear to be sequence matches in KEGG and can belong to other species.

1. Glyoxalase Ii (rxn33079_c), EC 3.1.2.6
   (R)-S-Lactoylglutathione + H2O ⇌ GSH + D-Lactate + H+  (cytosol)
   Genes: poc:NCTC13071_01115 or vil:CFK37_14110

2. Malate Dehydrogenase (Oxaloacetate Decarboxylating) (Nadp+) (rxn27983_c), EC 1.1.1.40
   NADP + L-Malate ⇌ NADPH + CO2 + Pyruvate  (cytosol)
   Genes: poc:NCTC13071_01570

3. NTP:pyruvate O2-phosphotransferase (rxn01667_c), EC 2.7.1.40
   NTP + Pyruvate ⇌ NDP + Phosphoenolpyruvate + H+  (cytosol)
   Genes: mlp:MLM_2537 or poc:NCTC13071_01636

4. Ppdk (rxn20655_c), EC 2.7.9.1
   ATP + Phosphate + Pyruvate → PPi + AMP + Phosphoenolpyruvate + 2 H+  (cytosol)
   Genes: poc:NCTC13071_01498

5. Pyruvate Formate Lyase (rxn34258_c), EC 2.3.1.54
   CoA + Pyruvate ⇌ Acetyl-CoA + Formate  (cytosol)
   Genes: poc:NCTC13071_00962

6. Acetyl Adenylate:Coa Acetyltransferase (rxn33484_c), EC 6.2.1.1
   CoA + Acetyl adenylate ⇌ AMP + Acetyl-CoA + H+  (cytosol)
   Genes: poc:NCTC13071_02536 or rch:RUM_09930

7. Acetyl-CoA hydrolase (rxn30335_c), EC 3.1.2.1
   H2O + Acetyl-CoA → CoA + Acetate + H+  (cytosol)
   Genes: dat:HRM2_15970

8. ATP:acetate adenylyltransferase (rxn32413_c), EC 6.2.1.1
   ATP + Acetate → Acetyl adenylate + PPi  (cytosol)
   Genes: poc:NCTC13071_02536 or rch:RUM_09930

9. ATP:pyruvate, water phosphotransferase (rxn33266_c), EC 2.7.9.2
   H2O + ATP + Pyruvate → Phosphate + AMP + Phosphoenolpyruvate + 3 H+  (cytosol)
   Genes: tte:TTE0164

Genes: poc:NCTC13071_01115, vil:CFK37_14110, mlp:MLM_2537, poc:NCTC13071_01636, poc:NCTC13071_01498, poc:NCTC13071_00962, poc:NCTC13071_01570, tte:TTE0164, poc:NCTC13071_02536, rch:RUM_09930, dat:HRM2_15970